Butanoate metabolism in Bifidobacterium angulatum (metagenomic species pangenome msp_1155)
Subsystem of Gut microbiome atlas model msp_1155, a genome-scale metabolic model of Bifidobacterium angulatum (metagenomic species pangenome msp_1155). It holds 8 reactions.
The model file names no subsystems; reactions are grouped by the subsystem or pathway that their identifiers have in BiGG, VMH, KEGG or MetaCyc, so a group may be only a fragment of its pathway.

1. butyraldehyde:NAD+ oxidoreductase (CoA-acetylating), EC 1.2.1.10, 1.2.1.57
   NAD + CoA + Butanal → NADH + H+ + Butyryl-CoA  (cytosol)

2. Butanoyl-CoA:orthophosphate butanoyltransferase, EC 2.3.1.19
   Phosphate + H+ + Butyryl-CoA ⇌ CoA + Butanoylphosphate  (cytosol)

3. ATP:butyrate 1-phosphotransferase, EC 2.7.2.7
   ADP + Butanoylphosphate → ATP + H+ + Butyrate  (cytosol)

4. (R,R)-Butane-2,3-diol:NAD+ oxidoreductase, EC 1.1.1.4
   NAD + BDOH ⇌ NADH + H+ + ACTN  (cytosol)

5. (S,S)-Butane-2,3-diol:NAD+ oxidoreductase, EC 1.1.1.76
   NADH + H+ + ACTN → NAD + (S,S)-2,3-Butanediol  (cytosol)

6. rxn02768, EC 4.2.1.-
   H2O + Glutaconyl-1-CoA ⇌ 2-Hydroxyglutaryl-CoA  (cytosol)

7. (E)-Glutaconate CoA-transferase, EC 2.8.3.12
   Acetyl-CoA + 2-Hydroxyglutarate ⇌ Acetate + 2-Hydroxyglutaryl-CoA  (cytosol)

8. acetyl-CoA: 4-hydroxybutanoate CoA transferase, EC 2.8.3.-
   Acetyl-CoA + 4-Hydroxybutanoate ⇌ Acetate + 4-Hydroxybutyryl-CoA  (cytosol)